Cell wall biosynthesis in Mycobacterium abscessus 9808
Subsystem of AGORA2 Mycobacterium abscessus 9808, a genome-scale metabolic model of Mycobacterium abscessus 9808, version 2.01. It holds 56 reactions and 21 genes.
Reactions are grouped by the subsystem they have in other AGORA2 strains.

reaction | equation | compartment | EC | gene rule | PMID
CDPGLYCGPT: CDP-glycerol polyglycerophosphate glycerophosphotransferase | N-Acetyl-beta-D-mannosaminyl-1,4-N-acetyl-D- glucosaminyldiphosphoundecaprenol + 45 CDPglycerol ⇌ 45 CMP + 45 proton + Prenol-45n teichoic acid | cytoplasm | - | - | -
ALAPGPL: D-alanine-polyphosphoribitol ligase | 45 D-alanine + 45 ATP + Prenol-45n teichoic acid → 45 AMP + 45 Water + 45 Diphosphate + Prenol-45n teichoic acid-alanine substituted | cytoplasm | - | - | -
TECAAE: Teichoic acid D-alanine substituted export | Peptidoglycan polymer (n-1 subunits) + Prenol-45n teichoic acid-alanine substituted ⇌ glycerol teichoic acid (n=45), linked, D-ala substituted + Undecaprenyl phosphate | cytoplasm | - | - | -
ACGAMT: UDP-N-acetylglucosamine:undecaprenylphosphate N-acetylglucosamine -1-phosphate transferase | UDP-N-acetyl-alpha-D-glucosamine(2-) + Undecaprenyl phosphate → UMP + Undecaprenyl diphospho N-acetyl-glucosamine | cytoplasm | 2.7.8.33 | D498_RS0112045 | -
TECA4S: Minor teichoic acid synthesis (n=30) | Water + 30 UDP-N-acetyl-D-galactosamine(2-) + 30 UDPglucose ⇌ minor teichoic acid (acetylgalactosamine glucose phosphate, n=30) + 30 UDP + 30 UMP | cytoplasm | - | - | -
PAPPT2: phospho-N-acetylmuramoyl-pentapeptide-transferase (gamma-glutamate) | UDP-N-acetylmuramoyl-L-alanyl-gamma-D-glutamyl-L-lysyl-D-alanyl-D-alanine + Undecaprenyl phosphate → Undecaprenyl-diphospho-N-acetylmuramoyl-L-alanyl-gamma-D-glutamyl-L-lysyl-D-alanyl-D-alanine + UMP | cytoplasm | 2.7.8.13 | D498_RS0114435 | -
UAGPT2: UDP-N-acetylglucosamine-N-acetylmuramyl-(pentapeptide)pyrophosphoryl-undecaprenol N-acetylglucosamine transferase | Undecaprenyl-diphospho-N-acetylmuramoyl-L-alanyl-gamma-D-glutamyl-L-lysyl-D-alanyl-D-alanine + UDP-N-acetyl-alpha-D-glucosamine(2-) → proton + Undecaprenyl-diphospho-N-acetylmuramoyl-(N-acetylglucosamine)-L-alanyl-gamma-D-glutamyl-L-lysyl-D-alanyl-D-alanine + UDP | cytoplasm | 2.4.1.227 | D498_RS0114450 | -
GLNSP2: glutamine synthetase (uaaGgla) | ATP + Ammonium + Undecaprenyl-diphospho-N-acetylmuramoyl-(N-acetylglucosamine)-L-alanyl-gamma-D-glutamyl-L-lysyl-D-alanyl-D-alanine → ADP + proton + hydrogenphosphate + Undecaprenyl-diphospho-N-acetylmuramoyl-(N-acetylglucosamine)-L-alanyl-D-isoglutaminyl-L-lysyl-D-alanyl-D-alanine | cytoplasm | 6.3.1.2 | D498_RS0114025 or D498_RS0114090 | -
PAPPT3: phospho-N-acetylmuramoyl-pentapeptide-transferase (meso-2,6-diaminopimelate) | Undecaprenyl phosphate + UDP-N-acetylmuramoyl-L-alanyl-D-glutamyl-meso-2,6-diaminopimeloyl-D-alanyl-D-alanine → Undecaprenyl-diphospho-N-acetylmuramoyl-L-alanyl-D-glutamyl-meso-2,6-diaminopimeloyl-D-alanyl-D-alanine + UMP | cytoplasm | 2.7.8.13 | D498_RS0114435 | -
UAGPT3: UDP-N-acetylglucosamine-N-acetylmuramyl-(pentapeptide)pyrophosphoryl-undecaprenol N-acetylglucosamine transferase | UDP-N-acetyl-alpha-D-glucosamine(2-) + Undecaprenyl-diphospho-N-acetylmuramoyl-L-alanyl-D-glutamyl-meso-2,6-diaminopimeloyl-D-alanyl-D-alanine → proton + Undecaprenyl-diphospho-N-acetylmuramoyl-(N-acetylglucosamine)-L-ala-D-glu-meso-2,6-diaminopimeloyl-D-ala-D-ala + UDP | cytoplasm | 2.4.1.227 | D498_RS0114450 | -
GLNSP3: glutamine synthetase (uaagmda) | ATP + Ammonium + Undecaprenyl-diphospho-N-acetylmuramoyl-(N-acetylglucosamine)-L-ala-D-glu-meso-2,6-diaminopimeloyl-D-ala-D-ala → ADP + proton + hydrogenphosphate + Undecaprenyl-diphospho-N-acetylmuramoyl-(N-acetylglucosamine)-L-alanyl-D-glutaminyl-meso-2,6-diaminopimeloyl-D-alanyl-D-alanine | cytoplasm | 6.3.1.2 | D498_RS0114090 or D498_RS0114025 | -
PEPGLY: Peptidoglycan subunit synthesis | Peptidoglycan polymer (n-1 subunits) + proton + Undecaprenyl-diphospho-N-acetylmuramoyl-(N-acetylglucosamine)-L-ala-D-glu-meso-2,6-diaminopimeloyl-D-ala-D-ala → Peptidoglycan polymer (n subunits) + Carbon dioxide + Undecaprenyl diphosphate | cytoplasm | - | D498_RS0106500 or D498_RS0104010 | -
UDCPDP: undecaprenyl-diphosphatase | Water + Undecaprenyl diphosphate → proton + hydrogenphosphate + Undecaprenyl phosphate | cytoplasm | 3.6.1.27 | D498_RS0114985 | -
TECAGE: Teichoic acid glucose substituted export | Peptidoglycan polymer (n-1 subunits) + Prenol-45n teichoic acid-glucose substituted ⇌ glycerol teichoic acid (n=45), linked, glucose substituted + Undecaprenyl phosphate | cytoplasm | - | - | -
TECAUE: Teichoic acid unsubstituted export | Peptidoglycan polymer (n-1 subunits) + Prenol-45n teichoic acid ⇌ glycerol teichoic acid (n=45), linked, unsubstituted + Undecaprenyl phosphate | cytoplasm | - | - | -
PGPGT: Polyglycerol-phosphate alpha-glucosyltransferase | Prenol-45n teichoic acid + 45 UDPglucose ⇌ 45 proton + Prenol-45n teichoic acid-glucose substituted + 45 UDP | cytoplasm | - | D498_RS0114300 | -
ETHAAL: Ethanolamine ammonia-lyase | Ethanolamine → Acetaldehyde + Ammonium | cytoplasm | 4.3.1.7 | D498_RS0118450 or D498_RS0121220 or D498_RS0118445 or D498_RS0121215 | -
G1PACT: glucosamine-1-phosphate N-acetyltransferase | Acetyl-CoA + D-Glucosamine 1-phosphate → N-Acetyl-D-glucosamine 1-phosphate + Coenzyme A + proton | cytoplasm | 2.3.1.157 | 1246644.3.1970_5_4.peg | -
GLNSP1: glutamine synthetase (uaaAgld) | ATP + Ammonium + Undecaprenyl-diphospho-N-acetylmuramoyl-(N-acetylglucosamine)-L-alanyl-D-glutamyl-L-lysyl-D-alanyl-D-alanine → ADP + proton + hydrogenphosphate + Undecaprenyl-diphospho-N-acetylmuramoyl-(N-acetylglucosamine)-L-alanyl-D-glutaminyl-L-lysyl-D-alanyl-D-alanine | cytoplasm | 6.3.1.2 | D498_RS0114090 or D498_RS0114025 | -
IHDUDPMG: isoheptadecanoyl-UDP-glucosyltransferase (monoglucosyl) | 1,2-Diisoheptadecanoyl-sn-glycerol + UDPglucose ⇌ proton + Monoglucosyl-1,2 diisoheptadecanoylglycerol + UDP | cytoplasm | - | - | -
IHDUDPG: isoheptadecanoyl-UDP-glucosyltransferase (diglucosyl) | Monoglucosyl-1,2 diisoheptadecanoylglycerol + UDPglucose ⇌ Diglucosyl-1,2 diisoheptadecanoylglycerol + proton + UDP | cytoplasm | - | - | -
TECA1SI17: isoheptadecanoyl-lipoteichoic acid synthesis (n=24), linked, unsubstituted | 24 CDPglycerol + Diglucosyl-1,2 diisoheptadecanoylglycerol ⇌ 24 CMP + 24 proton + Isoheptadecanoyllipoteichoic acid (n=24), linked, unsubstituted | cytoplasm | 2.7.8.12 | - | -
TECA2SI17: Isoheptadecanoyl-lipoteichoic acid synthesis n=24 linked glucose substituted | Isoheptadecanoyllipoteichoic acid (n=24), linked, unsubstituted + 24 UDPglucose ⇌ 24 proton + Isoheptadecanoyllipoteichoic acid (n=24), linked, glucose substituted + 24 UDP | cytoplasm | - | D498_RS0114300 | -
TECA3SI17: Isoheptadecanoyl-lipoteichoic acid synthesis n=24 unlinked D-alanine substituted | 24 D-alanine + 24 ATP + Isoheptadecanoyllipoteichoic acid (n=24), linked, unsubstituted → 24 AMP + 24 Water + Isoheptadecanoyllipoteichoic acid (n=24), linked, D-alanine substituted + 24 Diphosphate | cytoplasm | - | - | -
TECA5SI17: isoheptadecanoyl-lipoteichoic acid synthesis (n=24), linked, N-acetylglucosamine substituted | Isoheptadecanoyllipoteichoic acid (n=24), linked, unsubstituted + 24 UDP-N-acetyl-alpha-D-glucosamine(2-) ⇌ 24 proton + Isoheptadecanoyllipoteichoic acid (n=24), linked, N-acetyl-D-glucosamine + 24 UDP | cytoplasm | 2.7.8.- | D498_RS0112045 | -
PGAMT: phosphoglucosamine mutase | D-Glucosamine 1-phosphate ⇌ D-Glucosamine 6-phosphate | cytoplasm | 5.4.2.10 | 1246644.3.4040_3.peg | -
SUDPMGT: Stearoyl-UDP-glucosyltransferase monoglucosyl | 1,2-Diacyl-sn-glycerol (dioctadecanoyl, n-C18:0) + UDPglucose → proton + Monoglucosyl-1,2 distearoylglycerol + UDP | cytoplasm | - | - | -
SUDPDGT: Stearoyl-UDP-glucosyltransferase diglucosyl | Monoglucosyl-1,2 distearoylglycerol + UDPglucose → Diglucosyl-1,2 distearoylglycerol + proton + UDP | cytoplasm | - | - | -
TECA1S180: stearoyl-lipoteichoic acid synthesis (n=24), linked, unsubstituted | 24 CDPglycerol + Diglucosyl-1,2 distearoylglycerol ⇌ 24 CMP + 24 proton + Stearoyllipoteichoic acid (n=24), linked, unsubstituted | cytoplasm | 2.7.8.12 | - | -
TECA2S180: Stearoyl-lipoteichoic acsd synthesis n=24 linked glucose substituted | Stearoyllipoteichoic acid (n=24), linked, unsubstituted + 24 UDPglucose ⇌ 24 proton + Stearoyllipoteichoic acid (n=24), linked, glucose substituted + 24 UDP | cytoplasm | - | D498_RS0114300 | -
TECA3S180: Stearoyl-lipoteichoic acid synthesis n=24 unlinked D-alanine substituted | 24 D-alanine + 24 ATP + Stearoyllipoteichoic acid (n=24), linked, unsubstituted → 24 AMP + 24 Water + 24 Diphosphate + Stearoyllipoteichoic acid (n=24), linked, D-alanine substituted | cytoplasm | - | - | -
TECA5S180: stearoyl-lipoteichoic acid synthesis (n=24), linked, N-acetylglucosamine substituted | Stearoyllipoteichoic acid (n=24), linked, unsubstituted + 24 UDP-N-acetyl-alpha-D-glucosamine(2-) ⇌ 24 proton + Stearoyllipoteichoic acid (n=24), linked, N-acetyl-D-glucosamine + 24 UDP | cytoplasm | 2.7.8.- | D498_RS0112045 | -
TDPDRE: DTDP-4-Dehydrorhamnose 3, 5-Epimerase | dTDP-4-dehydro-6-deoxy-alpha-D-glucose(2-) → dTDP-4-dehydro-6-deoxy-L-mannose(2-) | cytoplasm | 5.1.3.13 | D498_RS0120985 | -
TECA1SAI17: anteisoheptadecanoyl-lipoteichoic acid synthesis (n=24), linked, unsubstituted | 24 CDPglycerol + Diglucosyl-1,2 dianteisoheptadecanoylglycerol ⇌ Anteisoheptadecanoyllipoteichoic acid (n=24), linked, unsubstituted + 24 CMP + 24 proton | cytoplasm | 2.7.8.12 | - | -
TECA2SAI17: Anteisoheptadecanoyl-lipoteichoic acid synthesis n=24 linked glucose substituted | Anteisoheptadecanoyllipoteichoic acid (n=24), linked, unsubstituted + 24 UDPglucose ⇌ Anteisoheptadecanoyllipoteichoic acid (n=24), linked, glucose substituted + 24 proton + 24 UDP | cytoplasm | - | D498_RS0114300 | -
TECA3SAI17: Anteisoheptadecanoyl-lipoteichoic acid synthesis n=24 unlinked D-alanine substituted | Anteisoheptadecanoyllipoteichoic acid (n=24), linked, unsubstituted + 24 D-alanine + 24 ATP → Anteisoheptadecanoyllipoteichoic acid (n=24), linked, D-alanine substituted + 24 AMP + 24 Water + 24 Diphosphate | cytoplasm | - | - | -
TECA5SAI17: anteisoheptadecanoyl-lipoteichoic acid synthesis (n=24), linked, N-acetylglucosamine substituted | Anteisoheptadecanoyllipoteichoic acid (n=24), linked, unsubstituted + 24 UDP-N-acetyl-alpha-D-glucosamine(2-) ⇌ Anteisoheptadecanoyllipoteichoic acid (n=24), linked, N-acetyl-D-glucosamine + 24 proton + 24 UDP | cytoplasm | 2.7.8.- | D498_RS0112045 | -
TECA2S140: Myristoyl-lipoteichoic acid synthesis n=24 linked glucose substituted | Myristoyllipoteichoic acid (n=24), linked, unsubstituted + 24 UDPglucose ⇌ 24 proton + Myristoyllipoteichoic acid (n=24), linked, glucose substituted + 24 UDP | cytoplasm | - | D498_RS0114300 | -
TECA2S160: Palmitoyl-lipoteichoic acid synthesis n=24 linked glucose substituted | Palmitoyllipoteichoic acid (n=24), linked, unsubstituted + 24 UDPglucose ⇌ 24 proton + Palmitoyllipoteichoic acid (n=24), linked, glucose substituted + 24 UDP | cytoplasm | - | D498_RS0114300 | -
TECA2SAI15: Anteisopentadecanoyl-lipoteichoic acid synthesis n=24 linked glucose substituted | Anteisopentadecanoyllipoteichoic acid (n=24), linked, unsubstituted + 24 UDPglucose ⇌ Anteisopentadecanoyllipoteichoic acid (n=24), linked, glucose substituted + 24 proton + 24 UDP | cytoplasm | - | D498_RS0114300 | -
TECA2SI14: Isotetradecanoyl-lipoteichoic acid synthesis n=24 linked glucose substituted | Isotetradecanoyllipoteichoic acid (n=24), linked, unsubstituted + 24 UDPglucose ⇌ 24 proton + Isotetradecanoyllipoteichoic acid (n=24), linked, glucose substituted + 24 UDP | cytoplasm | - | D498_RS0114300 | -
TECA2SI15: Isopentadecanoyl-lipoteichoic acid synthesis n=24 linked glucose substituted | Isopentadecanoyllipoteichoic acid (n=24), linked, unsubstituted + 24 UDPglucose ⇌ 24 proton + Isopentadecanoyllipoteichoic acid (n=24), linked, glucose substituted + 24 UDP | cytoplasm | - | D498_RS0114300 | -
TECA2SI16: Isohexadecanoyl-lipoteichoic acid synthesis n=24 linked glucose substituted | Isohexadecanoyllipoteichoic acid (n=24), linked, unsubstituted + 24 UDPglucose ⇌ 24 proton + Isohexadecanoyllipoteichoic acid (n=24), linked, glucose substituted + 24 UDP | cytoplasm | - | D498_RS0114300 | -
TECA5S140: myristoyl-lipoteichoic acid synthesis (n=24), linked, N-acetylglucosamine substituted | Myristoyllipoteichoic acid (n=24), linked, unsubstituted + 24 UDP-N-acetyl-alpha-D-glucosamine(2-) ⇌ 24 proton + Myristoyllipoteichoic acid (n=24), linked, N-acetyl-D-glucosamine + 24 UDP | cytoplasm | 2.7.8.- | D498_RS0112045 | -
TECA5S160: palmitoyl-lipoteichoic acid synthesis (n=24), linked, N-acetylglucosamine substituted | Palmitoyllipoteichoic acid (n=24), linked, unsubstituted + 24 UDP-N-acetyl-alpha-D-glucosamine(2-) ⇌ 24 proton + Palmitoyllipoteichoic acid (n=24), linked, N-acetyl-D-glucosamine + 24 UDP | cytoplasm | 2.7.8.- | D498_RS0112045 | -
TECA5SAI15: anteisopentadecanoyl-lipoteichoic acid synthesis (n=24), linked, N-acetylglucosamine substituted | Anteisopentadecanoyllipoteichoic acid (n=24), linked, unsubstituted + 24 UDP-N-acetyl-alpha-D-glucosamine(2-) ⇌ Anteisopentadecanoyllipoteichoic acid (n=24), linked, N-acetyl-D-glucosamine + 24 proton + 24 UDP | cytoplasm | 2.7.8.- | D498_RS0112045 | -
TECA5SI14: isotetradecanoyl-lipoteichoic acid synthesis (n=24), linked, N-acetylglucosamine substituted | Isotetradecanoyllipoteichoic acid (n=24), linked, unsubstituted + 24 UDP-N-acetyl-alpha-D-glucosamine(2-) ⇌ 24 proton + Isotetradecanoyllipoteichoic acid (n=24), linked, N-acetyl-D-glucosamine + 24 UDP | cytoplasm | 2.7.8.- | D498_RS0112045 | -
TECA5SI15: isopentadecanoyl-lipoteichoic acid synthesis (n=24), linked, N-acetylglucosamine substituted | Isopentadecanoyllipoteichoic acid (n=24), linked, unsubstituted + 24 UDP-N-acetyl-alpha-D-glucosamine(2-) ⇌ 24 proton + Isopentadecanoyllipoteichoic acid (n=24), linked, N-acetyl-D-glucosamine + 24 UDP | cytoplasm | 2.7.8.- | D498_RS0112045 | -
TECA5SI16: isohexadecanoyl-lipoteichoic acid synthesis (n=24), linked, N-acetylglucosamine substituted | Isohexadecanoyllipoteichoic acid (n=24), linked, unsubstituted + 24 UDP-N-acetyl-alpha-D-glucosamine(2-) ⇌ 24 proton + Isohexadecanoyllipoteichoic acid (n=24), linked, N-acetyl-D-glucosamine + 24 UDP | cytoplasm | 2.7.8.- | D498_RS0112045 | -
UAPGR: UDP-N-acetylenolpyruvoylglucosamine reductase | proton + Nicotinamide adenine dinucleotide phosphate - reduced + UDP-N-acetyl-3-O-(1-carboxyvinyl)-D-glucosamine → Nicotinamide adenine dinucleotide phosphate + UDP-N-acetylmuramate | cytoplasm | 1.1.1.158 | D498_RS1000000128150 | -
UAMAS: UDP-N-acetylmuramoyl-L-alanine synthetase | L-alanine + ATP + UDP-N-acetylmuramate → ADP + proton + hydrogenphosphate + UDP-N-acetylmuramoyl-L-alanine | cytoplasm | 6.3.2.8 | D498_RS0114455 | -
UAMAGS: UDP-N-acetylmuramoyl-L-alanyl-D-glutamate synthetase | ATP + D-Glutamate + UDP-N-acetylmuramoyl-L-alanine → ADP + proton + hydrogenphosphate + UDP-N-acetylmuramoyl-L-alanyl-D-glutamate | cytoplasm | 6.3.2.9 | D498_RS0114440 | -
UAAGDS: UDP-N-acetylmuramoyl-L-alanyl-D-glutamyl-meso-2,6-diaminopimelate synthetase | meso-2,6-Diaminoheptanedioate + ATP + UDP-N-acetylmuramoyl-L-alanyl-D-glutamate → ADP + proton + hydrogenphosphate + UDP-N-acetylmuramoyl-L-alanyl-D-gamma-glutamyl-meso-2,6-diaminopimelate | cytoplasm | 6.3.2.13 | D498_RS0114425 | -
UGMDDS: UDP-N-acetylmuramoyl-L-alanyl-D-glutamyl-meso-2,6-diaminopimeloyl-D-alanyl-D-alanine synthetase | D-Alanyl-D-alanine + ATP + UDP-N-acetylmuramoyl-L-alanyl-D-gamma-glutamyl-meso-2,6-diaminopimelate → ADP + proton + hydrogenphosphate + UDP-N-acetylmuramoyl-L-alanyl-D-glutamyl-meso-2,6-diaminopimeloyl-D-alanyl-D-alanine | cytoplasm | 6.3.2.15 | - | -
UDCPDPS: Undecaprenyl diphosphate synthase | Farnesyl diphosphate + 8 Isopentenyl diphosphate → 8 Diphosphate + Undecaprenyl diphosphate | cytoplasm | 2.5.1.31 | - | -
URFGTT | 2-Octaprenyl-6-methoxy-1,4-benzoquinone + S-Adenosyl-L-methionine → 2-Octaprenyl-3-methyl-6-methoxy-1,4-benzoquinone + S-Adenosyl-L-homocysteine + proton | cytoplasm | 2.1.1.- | 1246644.3.4223_13.peg | -

Genes: D498_RS0112045, D498_RS0118450, D498_RS0121220, D498_RS0118445, D498_RS0121215, 1246644.3.1970_5_4.peg, D498_RS0114090, D498_RS0114025, D498_RS0114435, D498_RS0106500, D498_RS0104010, 1246644.3.4040_3.peg, D498_RS0114300, D498_RS0120985, D498_RS0114425, D498_RS0114450, D498_RS0114440, D498_RS0114455, D498_RS1000000128150, D498_RS0114985, 1246644.3.4223_13.peg